One subsystem of AGORA2 Helicobacter pylori Hp P 1, a genome-scale metabolic model of Helicobacter pylori Hp P 1, version 2.01: 149 reactions and 36 genes.
Reactions are grouped by the subsystem they have in other AGORA2 strains.

1. S-adenosylhomocysteine nucleosidase, EC 3.2.2.9
   S-Adenosyl-L-homocysteine + H2O → Adenine + S-Ribosyl-L-homocysteine  (cytoplasm)

2. 14-methyl-hexa-decanoyl-ACP[acyl-carrier-protein] transferase, EC 2.3.1.180
   14-methyl-hexa-decanoyl-ACP + CoA ⇌ acyl carrier protein + fa12coa,Anteiso-C17:0 CoA Anteisoheptadecanoyl-CoA  (cytoplasm)
   Genes: WP_001199000.1 or AYS54_RS01425

3. 2-methylbutanoyl-CoA[acyl-carrier-protein] transferase, EC 2.3.1.180
   2-methylbutanoyl-CoA(4-) + acyl carrier protein ⇌ 2-methylbutanoyl-ACP,2-methylbutyryl-ACP + CoA  (cytoplasm)
   Genes: AYS54_RS01425 or WP_001199000.1

4. 12-methyl-tetra-decanoyl-ACP[acyl-carrier-protein] transferase, EC 2.3.1.180
   12-methyl-tetra-decanoyl-ACP + CoA ⇌ acyl carrier protein + fa4coa,Anteiso-C15:0 CoA Anteisopentadecanoyl-CoA  (cytoplasm)
   Genes: AYS54_RS01425 or WP_001199000.1

5. 2-methylpropionyl-CoA[acyl-carrier-protein] transferase, EC 2.3.1.180
   acyl carrier protein + isobutyryl-CoA(4-) ⇌ 2-methylpropionyl-ACP,isobutyryl-ACP + CoA  (cytoplasm)
   Genes: AYS54_RS01425 or WP_001199000.1

6. 14-methyl-pentadecanoyl-ACP[acyl-carrier-protein] transferase, EC 2.3.1.180
   14-methyl-pentadecanoyl-ACP + CoA ⇌ acyl carrier protein + fa6coa,Iso-C16:0 CoA Isohexadecanoyl-CoA  (cytoplasm)
   Genes: WP_001199000.1 or AYS54_RS01425

7. 15-methyl-hexa-decanoyl-ACP[acyl-carrier-protein] transferase, EC 2.3.1.180
   15-methyl-hexa-decanoyl-ACP + CoA ⇌ acyl carrier protein + fa11coa, Iso-C17:0 CoA Isoheptadecanoyl-CoA  (cytoplasm)
   Genes: WP_001199000.1 or AYS54_RS01425

8. 13-methyl-tetra-decanoyl-ACP[acyl-carrier-protein] transferase, EC 2.3.1.180
   13-methyl-tetra-decanoyl-ACP + CoA ⇌ acyl carrier protein + fa3coa,Iso-C15:0 CoA Isopentadecanoyl-CoA  (cytoplasm)
   Genes: AYS54_RS01425 or WP_001199000.1

9. 12-methyl-tridecanoyl-ACP[acyl-carrier-protein] transferase, EC 2.3.1.180
   12-methyl-tridecanoyl-ACP + CoA ⇌ acyl carrier protein + fa1coa,Iso-C14:0 CoA Isotetradecanoyl-CoA  (cytoplasm)
   Genes: AYS54_RS01425 or WP_001199000.1

10. 3-methylbutanoyl-CoA[acyl-carrier-protein] transferase, EC 2.3.1.180
   acyl carrier protein + Isovaleryl-CoA ⇌ 3-methylbutanoyl-ACP,isovaleryl-ACP + CoA  (cytoplasm)
   Genes: AYS54_RS01425 or WP_001199000.1

11. Malonyl CoAacyl carrier protein S malonyltransferase
   acyl carrier protein + Malonyl-CoA → CoA + Malonyl-[acyl-carrier protein]  (cytoplasm)
   Genes: AYS54_RS01425 or WP_001199000.1

12. hexadecanoyl-ACP[acyl-carrier-protein] transferase, EC 2.3.1.180
   CoA + Palmitoyl-ACP (n-C16:0ACP) ⇌ acyl carrier protein + Palmitoyl-CoA (n-C16:0CoA)  (cytoplasm)
   Genes: AYS54_RS01425 or WP_001199000.1

13. stearyl-ACP[acyl-carrier-protein] transferase, EC 2.3.1.180
   CoA + Octadecanoyl-ACP (n-C18:0ACP) ⇌ acyl carrier protein + Stearoyl-CoA (n-C18:0CoA)  (cytoplasm)
   Genes: AYS54_RS01425 or WP_001199000.1

14. tetradecanoyl-ACP[acyl-carrier-protein] transferase, EC 2.3.1.180
   CoA + Myristoyl-ACP (n-C14:0ACP) ⇌ acyl carrier protein + Tetradecanoyl-CoA (n-C14:0CoA)  (cytoplasm)
   Genes: AYS54_RS01425 or WP_001199000.1

15. myristoyl-1-acylglycerol-3-phosphate O-acyltransferase, EC 2.3.1.51
   1-tetradecanoyl-sn-glycerol 3-phosphate + Tetradecanoyl-CoA (n-C14:0CoA) → CoA + 1,2-ditetradecanoyl-sn-glycerol 3-phosphate  (cytoplasm)
   Genes: WP_000841236.1 or AYS54_RS07735

16. CDP-diacylglycerol synthetase (n-C14:0), EC 2.7.7.41
   CTP + H+ + 1,2-ditetradecanoyl-sn-glycerol 3-phosphate → CDP-1,2-ditetradecanoylglycerol + Diphosphate  (cytoplasm)
   Genes: WP_000656954.1 or AYS54_RS00570 or AYS54_RS06060 or AYS54_RS02140

17. CDP-Diacylglycerol pyrophostatase (n-C14:0), EC 3.6.1.26
   CDP-1,2-ditetradecanoylglycerol + H2O → CMP + 2 H+ + 1,2-ditetradecanoyl-sn-glycerol 3-phosphate  (cytoplasm)
   Genes: AYS54_RS05300

18. Phosphatidylglycerol synthase (n-C14:0), EC 2.7.8.5
   CDP-1,2-ditetradecanoylglycerol + Glycerol 3-phosphate → CMP + H+ + Phosphatidylglycerophosphate (ditetradecanoyl, n-C14:0)  (cytoplasm)
   Genes: AYS54_RS03220 or WP_001895154.1

19. phosphatidylglycerol phosphate phosphatase (n-C14:0), EC 3.1.3.27
   H2O + Phosphatidylglycerophosphate (ditetradecanoyl, n-C14:0) → Phosphatidylglycerol (ditetradecanoyl, n-C14:0) + phosphate  (cytoplasm)
   Genes: AYS54_RS04620 or WP_001031815.1

20. myristoyl-cardiolipin synthase, EC 2.7.8.-
   2 Phosphatidylglycerol (ditetradecanoyl, n-C14:0) ⇌ cardiolipin (tetratetradecanoyl, n-C14:0) + Glycerol  (cytoplasm)
   Genes: AYS54_RS01900

21. palmitoyl-cardiolipin synthase, EC 2.7.8.-
   2 Phosphatidylglycerol (dihexadecanoyl, n-C16:0) ⇌ cardiolipin (tetrahexadecanoyl, n-C16:0) + Glycerol  (cytoplasm)
   Genes: AYS54_RS01900

22. stearoyl-cardiolipin synthase, EC 2.7.8.-
   2 Phosphatidylglycerol (dioctadecanoyl, n-C18:0) ⇌ cardiolipin (tetraoctadecanoyl, n-C18:0) + Glycerol  (cytoplasm)
   Genes: AYS54_RS01900

23. anteisopentadecanoyl-cardiolipin synthase, EC 2.7.8.-
   2 Phosphatidylglycerol (12-methyl-tetradecanoyl, anteiso-C15) ⇌ cardiolipin (12-methyl-tetradecanoyl, anteiso-C15) + Glycerol  (cytoplasm)
   Genes: AYS54_RS01900

24. anteisoheptadecanoyl-cardiolipin synthase, EC 2.7.8.-
   2 Phosphatidylglycerol (14-methyl-hexadecanoyl, anteiso-C17) ⇌ cardiolipin (14-methyl-hexadecanoyl, anteiso-C17) + Glycerol  (cytoplasm)
   Genes: AYS54_RS01900

25. isotetradecanoyl-cardiolipin synthase, EC 2.7.8.-
   2 Phosphatidylglycerol (12-methyltridecanoyl, iso-C14) ⇌ cardiolipin (12-methyl-tridecanoyl, iso-C14) + Glycerol  (cytoplasm)
   Genes: AYS54_RS01900

26. isopentadecanoyl-cardiolipin synthase, EC 2.7.8.-
   2 Phosphatidylglycerol (13-methyltetradecanoyl, iso-C15) ⇌ cardiolipin (13-methyl-tetradecanoyl, iso-C15) + Glycerol  (cytoplasm)
   Genes: AYS54_RS01900

27. isohexadecanoyl-cardiolipin synthase, EC 2.7.8.-
   2 Phosphatidylglycerol (14-methylpentadecanoyl, iso-C16) ⇌ cardiolipin (14-methyl-pentadecanoyl, iso-C16) + Glycerol  (cytoplasm)
   Genes: AYS54_RS01900

28. isoheptadecanoyl-cardiolipin synthase, EC 2.7.8.-
   2 Phosphatidylglycerol (15-methyl-hexadecanoyl, iso-C17) ⇌ cardiolipin (15-methyl-hexadecanoyl, iso-C17) + Glycerol  (cytoplasm)
   Genes: AYS54_RS01900

29. Glycerol Kinase, EC 2.7.1.30
   ATP + Glycerol → ADP + Glycerol 3-phosphate + H+  (cytoplasm)

30. glycerol-3-phosphate acyltransferase (C12:0), EC 2.3.1.15
   Dodecanoyl-ACP (n-C12:0ACP) + Glycerol 3-phosphate → 1-acyl-sn-glycerol 3-phosphate(2-) + acyl carrier protein  (cytoplasm)
   Genes: WP_001894906.1 or (AYS54_RS00035 and AYS54_RS02065)

31. 1-tetradecanoyl-sn-glycerol 3-phosphate O-acyltransferase (n-C12:0), EC 2.3.1.51
   1-acyl-sn-glycerol 3-phosphate(2-) + Dodecanoyl-ACP (n-C12:0ACP) → acyl carrier protein + 1,2-didodecanoyl-sn-glycerol 3-phosphate  (cytoplasm)
   Genes: WP_000841236.1 or AYS54_RS07735

32. CDP-diacylglycerol synthetase (n-C12:0), EC 2.7.7.41
   CTP + H+ + 1,2-didodecanoyl-sn-glycerol 3-phosphate → CDP-1,2-didodecanoylglycerol + Diphosphate  (cytoplasm)
   Genes: AYS54_RS06060 or AYS54_RS00570 or AYS54_RS02140 or WP_000656954.1

33. CDP-Diacylglycerol pyrophostatase (n-C12:0), EC 3.6.1.26
   CDP-1,2-didodecanoylglycerol + H2O → CMP + 2 H+ + 1,2-didodecanoyl-sn-glycerol 3-phosphate  (cytoplasm)
   Genes: AYS54_RS05300

34. Phosphatidylglycerol synthase (n-C12:0), EC 2.7.8.5
   CDP-1,2-didodecanoylglycerol + Glycerol 3-phosphate → CMP + H+ + Phosphatidylglycerophosphate (didodecanoyl, n-C12:0)  (cytoplasm)
   Genes: AYS54_RS03220 or WP_001895154.1

35. phosphatidylglycerol phosphate phosphatase (n-C14:0), EC 3.1.3.27
   H2O + Phosphatidylglycerophosphate (didodecanoyl, n-C12:0) → Phosphatidylglycerol (didodecanoyl, n-C12:0) + phosphate  (cytoplasm)
   Genes: AYS54_RS04620 or WP_001031815.1

36. Phosphatidylserine syntase (n-C12:0), EC 2.7.8.8
   CDP-1,2-didodecanoylglycerol + L-serine → CMP + H+ + phosphatidylserine (didodecanoyl, n-C12:0)  (cytoplasm)
   Genes: AYS54_RS02950 or WP_001122223.1

37. Phosphatidylserine decarboxylase (n-C12:0), EC 4.1.1.65
   H+ + phosphatidylserine (didodecanoyl, n-C12:0) → CO2 + phosphatidylethanolamine (didodecanoyl, n-C12:0)  (cytoplasm)
   Genes: WP_000226209.1

38. glycerol-3-phosphate acyltransferase (C14:0), EC 2.3.1.15
   Glycerol 3-phosphate + Myristoyl-ACP (n-C14:0ACP) → 1-tetradecanoyl-sn-glycerol 3-phosphate + acyl carrier protein  (cytoplasm)
   Genes: WP_001894906.1 or (AYS54_RS02065 and AYS54_RS00035)

39. 1-tetradecanoyl-sn-glycerol 3-phosphate O-acyltransferase (n-C14:0), EC 2.3.1.51
   1-tetradecanoyl-sn-glycerol 3-phosphate + Myristoyl-ACP (n-C14:0ACP) → acyl carrier protein + 1,2-ditetradecanoyl-sn-glycerol 3-phosphate  (cytoplasm)
   Genes: WP_000841236.1 or AYS54_RS07735

40. glycerol-3-phosphate acyltransferase (C14:1), EC 2.3.1.15
   Glycerol 3-phosphate + cis-tetradec-7-enoyl-[acyl-carrier protein] (n-C14:1) → 1-tetradec-7-enoyl-sn-glycerol 3-phosphate + acyl carrier protein  (cytoplasm)
   Genes: WP_001894906.1 or (AYS54_RS00035 and AYS54_RS02065)

41. 1-tetradec-7-enoyl-sn-glycerol 3-phosphate O-acyltransferase (n-C14:1), EC 2.3.1.51
   1-tetradec-7-enoyl-sn-glycerol 3-phosphate + cis-tetradec-7-enoyl-[acyl-carrier protein] (n-C14:1) → acyl carrier protein + 1,2-ditetradec-7-enoyl-sn-glycerol 3-phosphate  (cytoplasm)
   Genes: WP_000841236.1 or AYS54_RS07735

42. CDP-diacylglycerol synthetase (n-C14:1), EC 2.7.7.41
   CTP + H+ + 1,2-ditetradec-7-enoyl-sn-glycerol 3-phosphate → CDP-1,2-ditetradec-7-enoylglycerol + Diphosphate  (cytoplasm)
   Genes: AYS54_RS06060 or AYS54_RS02140 or AYS54_RS00570 or WP_000656954.1

43. CDP-Diacylglycerol pyrophostatase (n-C14:1), EC 3.6.1.26
   CDP-1,2-ditetradec-7-enoylglycerol + H2O → CMP + 2 H+ + 1,2-ditetradec-7-enoyl-sn-glycerol 3-phosphate  (cytoplasm)
   Genes: AYS54_RS05300

44. Phosphatidylglycerol synthase (n-C14:1), EC 2.7.8.5
   CDP-1,2-ditetradec-7-enoylglycerol + Glycerol 3-phosphate → CMP + H+ + Phosphatidylglycerophosphate (ditetradec-7-enoyl, n-C14:1)  (cytoplasm)
   Genes: AYS54_RS03220 or WP_001895154.1

45. phosphatidylglycerol phosphate phosphatase (n-C14:1), EC 3.1.3.27
   H2O + Phosphatidylglycerophosphate (ditetradec-7-enoyl, n-C14:1) → Phosphatidylglycerol (ditetradec-7-enoyl, n-C14:1) + phosphate  (cytoplasm)
   Genes: WP_001031815.1 or AYS54_RS04620

46. Phosphatidylserine syntase (n-C14:1), EC 2.7.8.8
   CDP-1,2-ditetradec-7-enoylglycerol + L-serine → CMP + H+ + phosphatidylserine (ditetradec-7-enoyl, n-C14:1)  (cytoplasm)
   Genes: WP_001122223.1 or AYS54_RS02950

47. Phosphatidylserine decarboxylase (n-C14:1), EC 4.1.1.65
   H+ + phosphatidylserine (ditetradec-7-enoyl, n-C14:1) → CO2 + phosphatidylethanolamine (ditetradec-7-enoyl, n-C14:1)  (cytoplasm)
   Genes: WP_000226209.1

48. glycerol-3-phosphate acyltransferase (C16:0), EC 2.3.1.15
   Glycerol 3-phosphate + Palmitoyl-ACP (n-C16:0ACP) → 1-hexadecanoyl-sn-glycerol 3-phosphate + acyl carrier protein  (cytoplasm)
   Genes: WP_001894906.1 or (AYS54_RS00035 and AYS54_RS02065)

49. palmitoyl-1-acylglycerol-3-phosphate O-acyltransferase, EC 2.3.1.51
   1-hexadecanoyl-sn-glycerol 3-phosphate + Palmitoyl-CoA (n-C16:0CoA) → CoA + 1,2-dihexadecanoyl-sn-glycerol 3-phosphate  (cytoplasm)
   Genes: WP_000841236.1 or AYS54_RS07735

50. CDP-diacylglycerol synthetase (n-C16:0), EC 2.7.7.41
   CTP + H+ + 1,2-dihexadecanoyl-sn-glycerol 3-phosphate → CDP-1,2-dihexadecanoylglycerol + Diphosphate  (cytoplasm)
   Genes: AYS54_RS06060 or AYS54_RS00570 or AYS54_RS02140 or WP_000656954.1

51. CDP-Diacylglycerol pyrophostatase (n-C16:0), EC 3.6.1.26
   CDP-1,2-dihexadecanoylglycerol + H2O → CMP + 2 H+ + 1,2-dihexadecanoyl-sn-glycerol 3-phosphate  (cytoplasm)
   Genes: AYS54_RS05300

52. Phosphatidylglycerol synthase (n-C16:0), EC 2.7.8.5
   CDP-1,2-dihexadecanoylglycerol + Glycerol 3-phosphate → CMP + H+ + Phosphatidylglycerophosphate (dihexadecanoyl, n-C16:0)  (cytoplasm)
   Genes: AYS54_RS03220 or WP_001895154.1

53. phosphatidylglycerol phosphate phosphatase (n-C16:0), EC 3.1.3.27
   H2O + Phosphatidylglycerophosphate (dihexadecanoyl, n-C16:0) → Phosphatidylglycerol (dihexadecanoyl, n-C16:0) + phosphate  (cytoplasm)
   Genes: AYS54_RS04620 or WP_001031815.1

54. Phosphatidylserine syntase (n-C16:0), EC 2.7.8.8
   CDP-1,2-dihexadecanoylglycerol + L-serine → CMP + H+ + phosphatidylserine (dihexadecanoyl, n-C16:0)  (cytoplasm)
   Genes: AYS54_RS02950 or WP_001122223.1

55. Phosphatidylserine decarboxylase (n-C16:0), EC 4.1.1.65
   H+ + phosphatidylserine (dihexadecanoyl, n-C16:0) → CO2 + phosphatidylethanolamine (dihexadecanoyl, n-C16:0)  (cytoplasm)
   Genes: WP_000226209.1

56. 1-hexadecanoyl-sn-glycerol 3-phosphate O-acyltransferase (n-C16:0), EC 2.3.1.51
   1-hexadecanoyl-sn-glycerol 3-phosphate + Palmitoyl-ACP (n-C16:0ACP) → acyl carrier protein + 1,2-dihexadecanoyl-sn-glycerol 3-phosphate  (cytoplasm)
   Genes: AYS54_RS07735 or WP_000841236.1

57. glycerol-3-phosphate acyltransferase (C16:1), EC 2.3.1.15
   Glycerol 3-phosphate + cis-hexadec-9-enoyl-[acyl-carrier protein] (n-C16:1) → 1-hexadec-9-enoyl-sn-glycerol 3-phosphate + acyl carrier protein  (cytoplasm)
   Genes: WP_001894906.1 or (AYS54_RS00035 and AYS54_RS02065)

58. 1-hexadec-7-enoyl-sn-glycerol 3-phosphate O-acyltransferase (n-C16:1), EC 2.3.1.51
   1-hexadec-9-enoyl-sn-glycerol 3-phosphate + cis-hexadec-9-enoyl-[acyl-carrier protein] (n-C16:1) → acyl carrier protein + 1,2-dihexadec-9-enoyl-sn-glycerol 3-phosphate  (cytoplasm)
   Genes: AYS54_RS07735 or WP_000841236.1

59. CDP-diacylglycerol synthetase (n-C16:1), EC 2.7.7.41
   CTP + H+ + 1,2-dihexadec-9-enoyl-sn-glycerol 3-phosphate → CDP-1,2-dihexadec-9-enoylglycerol + Diphosphate  (cytoplasm)
   Genes: AYS54_RS06060 or AYS54_RS00570 or AYS54_RS02140 or WP_000656954.1

60. CDP-Diacylglycerol pyrophostatase (n-C16:1), EC 3.6.1.26
   CDP-1,2-dihexadec-9-enoylglycerol + H2O → CMP + 2 H+ + 1,2-dihexadec-9-enoyl-sn-glycerol 3-phosphate  (cytoplasm)
   Genes: AYS54_RS05300

61. Phosphatidylglycerol synthase (n-C16:1), EC 2.7.8.5
   CDP-1,2-dihexadec-9-enoylglycerol + Glycerol 3-phosphate → CMP + H+ + Phosphatidylglycerophosphate (dihexadec-9-enoyl, n-C16:1)  (cytoplasm)
   Genes: WP_001895154.1 or AYS54_RS03220

62. phosphatidylglycerol phosphate phosphatase (n-C16:1), EC 3.1.3.27
   H2O + Phosphatidylglycerophosphate (dihexadec-9-enoyl, n-C16:1) → Phosphatidylglycerol (dihexadec-9-enoyl, n-C16:1) + phosphate  (cytoplasm)
   Genes: WP_001031815.1 or AYS54_RS04620

63. Phosphatidylserine syntase (n-C16:1), EC 2.7.8.8
   CDP-1,2-dihexadec-9-enoylglycerol + L-serine → CMP + H+ + phosphatidylserine (dihexadec-9-enoyl, n-C16:1)  (cytoplasm)
   Genes: WP_001122223.1 or AYS54_RS02950

64. Phosphatidylserine decarboxylase (n-C16:1), EC 4.1.1.65
   H+ + phosphatidylserine (dihexadec-9-enoyl, n-C16:1) → CO2 + phosphatidylethanolamine (dihexadec-9enoyl, n-C16:1)  (cytoplasm)
   Genes: WP_000226209.1

65. glycerol-3-phosphate acyltransferase (C18:0), EC 2.3.1.15
   Glycerol 3-phosphate + Octadecanoyl-ACP (n-C18:0ACP) → 1-octadecanoyl-sn-glycerol 3-phosphate + acyl carrier protein  (cytoplasm)
   Genes: WP_001894906.1 or (AYS54_RS02065 and AYS54_RS00035)

66. stearoyl-1-acylglycerol-3-phosphate O-acyltransferase, EC 2.3.1.51
   1-octadecanoyl-sn-glycerol 3-phosphate + Stearoyl-CoA (n-C18:0CoA) → CoA + 1,2-dioctadecanoyl-sn-glycerol 3-phosphate  (cytoplasm)
   Genes: WP_000841236.1 or AYS54_RS07735

67. CDP-diacylglycerol synthetase (n-C18:0), EC 2.7.7.41
   CTP + H+ + 1,2-dioctadecanoyl-sn-glycerol 3-phosphate → CDP-1,2-dioctadecanoylglycerol + Diphosphate  (cytoplasm)
   Genes: WP_000656954.1 or AYS54_RS02140 or AYS54_RS06060 or AYS54_RS00570

68. CDP-Diacylglycerol pyrophostatase (n-C18:0), EC 3.6.1.26
   CDP-1,2-dioctadecanoylglycerol + H2O → CMP + 2 H+ + 1,2-dioctadecanoyl-sn-glycerol 3-phosphate  (cytoplasm)
   Genes: AYS54_RS05300

69. Phosphatidylglycerol synthase (n-C18:0), EC 2.7.8.5
   CDP-1,2-dioctadecanoylglycerol + Glycerol 3-phosphate → CMP + H+ + Phosphatidylglycerophosphate (dioctadecanoyl, n-C18:0)  (cytoplasm)
   Genes: AYS54_RS03220 or WP_001895154.1

70. phosphatidylglycerol phosphate phosphatase (n-C18:0), EC 3.1.3.27
   H2O + Phosphatidylglycerophosphate (dioctadecanoyl, n-C18:0) → Phosphatidylglycerol (dioctadecanoyl, n-C18:0) + phosphate  (cytoplasm)
   Genes: WP_001031815.1 or AYS54_RS04620

71. Phosphatidylserine syntase (n-C18:0), EC 2.7.8.8
   CDP-1,2-dioctadecanoylglycerol + L-serine → CMP + H+ + phosphatidylserine (dioctadecanoyl, n-C18:0)  (cytoplasm)
   Genes: WP_001122223.1 or AYS54_RS02950

72. Phosphatidylserine decarboxylase (n-C18:0), EC 4.1.1.65
   H+ + phosphatidylserine (dioctadecanoyl, n-C18:0) → CO2 + phosphatidylethanolamine (dioctadecanoyl, n-C18:0)  (cytoplasm)
   Genes: WP_000226209.1

73. 1-octadecanoyl-sn-glycerol 3-phosphate O-acyltransferase (n-C18:0), EC 2.3.1.51
   1-octadecanoyl-sn-glycerol 3-phosphate + Octadecanoyl-ACP (n-C18:0ACP) → acyl carrier protein + 1,2-dioctadecanoyl-sn-glycerol 3-phosphate  (cytoplasm)
   Genes: AYS54_RS07735 or WP_000841236.1

74. glycerol-3-phosphate acyltransferase (C18:1), EC 2.3.1.15
   Glycerol 3-phosphate + cis-octadec-11-enoyl-[acyl-carrier protein] (n-C18:1) → 1-octadec-11-enoyl-sn-glycerol 3-phosphate + acyl carrier protein  (cytoplasm)
   Genes: WP_001894906.1 or (AYS54_RS00035 and AYS54_RS02065)

75. 1-octadec-7-enoyl-sn-glycerol 3-phosphate O-acyltransferase (n-C18:1), EC 2.3.1.51
   1-octadec-11-enoyl-sn-glycerol 3-phosphate + cis-octadec-11-enoyl-[acyl-carrier protein] (n-C18:1) → acyl carrier protein + 1,2-dioctadec-11-enoyl-sn-glycerol 3-phosphate  (cytoplasm)
   Genes: WP_000841236.1 or AYS54_RS07735

76. CDP-diacylglycerol synthetase (n-C18:1), EC 2.7.7.41
   CTP + H+ + 1,2-dioctadec-11-enoyl-sn-glycerol 3-phosphate → CDP-1,2-dioctadec-11-enoylglycerol + Diphosphate  (cytoplasm)
   Genes: AYS54_RS06060 or AYS54_RS02140 or AYS54_RS00570 or WP_000656954.1

77. CDP-Diacylglycerol pyrophostatase (n-C18:1), EC 3.6.1.26
   CDP-1,2-dioctadec-11-enoylglycerol + H2O → CMP + 2 H+ + 1,2-dioctadec-11-enoyl-sn-glycerol 3-phosphate  (cytoplasm)
   Genes: AYS54_RS05300

78. Phosphatidylglycerol synthase (n-C18:1), EC 2.7.8.5
   CDP-1,2-dioctadec-11-enoylglycerol + Glycerol 3-phosphate → CMP + H+ + Phosphatidylglycerophosphate (dioctadec-11-enoyl, n-C18:1)  (cytoplasm)
   Genes: AYS54_RS03220 or WP_001895154.1

79. phosphatidylglycerol phosphate phosphatase (n-C18:1), EC 3.1.3.27
   H2O + Phosphatidylglycerophosphate (dioctadec-11-enoyl, n-C18:1) → Phosphatidylglycerol (dioctadec-11-enoyl, n-C18:1) + phosphate  (cytoplasm)
   Genes: WP_001031815.1 or AYS54_RS04620

80. Phosphatidylserine syntase (n-C18:1), EC 2.7.8.8
   CDP-1,2-dioctadec-11-enoylglycerol + L-serine → CMP + H+ + phosphatidylserine (dioctadec-11-enoyl, n-C18:1)  (cytoplasm)
   Genes: AYS54_RS02950 or WP_001122223.1

81. Phosphatidylserine decarboxylase (n-C18:1), EC 4.1.1.65
   H+ + phosphatidylserine (dioctadec-11-enoyl, n-C18:1) → CO2 + phosphatidylethanolamine (dioctadec-11-enoyl, n-C18:1)  (cytoplasm)
   Genes: WP_000226209.1

82. anteisopentadecanoyl-glycerol-3-phosphate O-acyltransferase, EC 2.3.1.15
   fa4coa,Anteiso-C15:0 CoA Anteisopentadecanoyl-CoA + Glycerol 3-phosphate + H+ → 1-anteisopentadecanoyl-sn-glycerol 3-phosphate (12-methyl-tetradecanoyl, anteiso-C15) + CoA  (cytoplasm)
   Genes: WP_001894906.1 or (AYS54_RS00035 and AYS54_RS02065)

83. anteisopentadecanoyl-1-acylglycerol-3-phosphate O-acyltransferase, EC 2.3.1.51
   1-anteisopentadecanoyl-sn-glycerol 3-phosphate (12-methyl-tetradecanoyl, anteiso-C15) + fa4coa,Anteiso-C15:0 CoA Anteisopentadecanoyl-CoA → CoA + H+ + 1,2-dianteisopentadecanoyl-sn-glycerol 3-phosphate (12-methyl-tetradecanoyl, anteiso-C15)  (cytoplasm)
   Genes: AYS54_RS07735 or WP_000841236.1

84. anteisopentadecanoyl-phosphatidate cytidylyltransferase, EC 2.7.7.41
   CTP + H+ + 1,2-dianteisopentadecanoyl-sn-glycerol 3-phosphate (12-methyl-tetradecanoyl, anteiso-C15) → CDP-1,2-dianteisopentadecanoylglycerol (12-methyl-tetradecanoyl, anteiso-C15) + Diphosphate  (cytoplasm)
   Genes: AYS54_RS06060 or AYS54_RS02140 or AYS54_RS00570 or WP_000656954.1

85. anteisopentadecanoyl-CDPdiacylglycerolsn-glycerol-3-phosphate 3-phosphatidyltransferase, EC 2.7.8.5
   CDP-1,2-dianteisopentadecanoylglycerol (12-methyl-tetradecanoyl, anteiso-C15) + Glycerol 3-phosphate → CMP + H+ + Phosphatidylglycerophosphate (12-methyl-tetradecanoyl, anteiso-C15)  (cytoplasm)
   Genes: AYS54_RS03220 or WP_001895154.1

86. anteisopentadecanoyl-Phosphatidylglycerophosphate phosphohydrolase, EC 3.1.3.27
   H2O + Phosphatidylglycerophosphate (12-methyl-tetradecanoyl, anteiso-C15) → Phosphatidylglycerol (12-methyl-tetradecanoyl, anteiso-C15) + phosphate  (cytoplasm)
   Genes: AYS54_RS04620 or WP_001031815.1

87. anteisopentadecanoyl-CDPdiacylglycerol-serine O-phosphatidyltransferase, EC 2.7.8.8
   CDP-1,2-dianteisopentadecanoylglycerol (12-methyl-tetradecanoyl, anteiso-C15) + L-serine → CMP + H+ + Phosphatidylserine (12-methyl-tetradecanoyl, anteiso-C15)  (cytoplasm)
   Genes: WP_001122223.1 or AYS54_RS02950

88. anteisopentadecanoyl-phosphatidylserine decarboxylase, EC 4.1.1.65
   H+ + Phosphatidylserine (12-methyl-tetradecanoyl, anteiso-C15) → CO2 + Phosphatidylethanolamine (12-methyl-tetradecanoyl, anteiso-C15)  (cytoplasm)
   Genes: WP_000226209.1

89. anteisoheptadecanoyl-glycerol-3-phosphate O-acyltransferase, EC 2.3.1.15
   fa12coa,Anteiso-C17:0 CoA Anteisoheptadecanoyl-CoA + Glycerol 3-phosphate → 1-anteisoheptadecanoyl-sn-glycerol 3-phosphate (14-methyl-hexadecanoyl, anteiso-C17) + CoA  (cytoplasm)
   Genes: WP_001894906.1 or (AYS54_RS02065 and AYS54_RS00035)

90. anteisoheptadecanoyl-1-acylglycerol-3-phosphate O-acyltransferase, EC 2.3.1.51
   1-anteisoheptadecanoyl-sn-glycerol 3-phosphate (14-methyl-hexadecanoyl, anteiso-C17) + fa12coa,Anteiso-C17:0 CoA Anteisoheptadecanoyl-CoA → CoA + 1,2-dianteisoheptadecanoyl-sn-glycerol 3-phosphate (14-methyl-hexadecanoyl, anteiso-C17)  (cytoplasm)
   Genes: AYS54_RS07735 or WP_000841236.1

91. anteisoheptadecanoyl-phosphatidate cytidylyltransferase, EC 2.7.7.41
   CTP + H+ + 1,2-dianteisoheptadecanoyl-sn-glycerol 3-phosphate (14-methyl-hexadecanoyl, anteiso-C17) → CDP-1,2-dianteisoheptadecanoylglycerol (14-methyl-hexadecanoyl, anteiso-C17) + Diphosphate  (cytoplasm)
   Genes: AYS54_RS06060 or AYS54_RS02140 or AYS54_RS00570 or WP_000656954.1

92. anteisoheptadecanoyl-CDPdiacylglycerolsn-glycerol-3-phosphate 3-phosphatidyltransferase, EC 2.7.8.5
   CDP-1,2-dianteisoheptadecanoylglycerol (14-methyl-hexadecanoyl, anteiso-C17) + Glycerol 3-phosphate → CMP + H+ + Phosphatidylglycerophosphate (14-methyl-hexadecanoyl, anteiso-C17)  (cytoplasm)
   Genes: WP_001895154.1 or AYS54_RS03220

93. anteisoheptadecanoyl-Phosphatidylglycerophosphate phosphohydrolase, EC 3.1.3.27
   H2O + Phosphatidylglycerophosphate (14-methyl-hexadecanoyl, anteiso-C17) → Phosphatidylglycerol (14-methyl-hexadecanoyl, anteiso-C17) + phosphate  (cytoplasm)
   Genes: WP_001031815.1 or AYS54_RS04620

94. anteisoheptadecanoyl-CDPdiacylglycerol-serine O-phosphatidyltransferase, EC 2.7.8.8
   CDP-1,2-dianteisoheptadecanoylglycerol (14-methyl-hexadecanoyl, anteiso-C17) + L-serine → CMP + H+ + Phosphatidylserine (14-methyl-hexadecanoyl, anteiso-C17)  (cytoplasm)
   Genes: AYS54_RS02950 or WP_001122223.1

95. anteisoheptadecanoyl-phosphatidylserine decarboxylase, EC 4.1.1.65
   H+ + Phosphatidylserine (14-methyl-hexadecanoyl, anteiso-C17) → CO2 + Phosphatidylethanolamine (14-methyl-hexadecanoyl, anteiso-C17)  (cytoplasm)
   Genes: WP_000226209.1

96. isotetradecanoyl-glycerol-3-phosphate O-acyltransferase, EC 2.3.1.15
   Glycerol 3-phosphate + H+ + fa1coa,Iso-C14:0 CoA Isotetradecanoyl-CoA → 1-isotetradecanoyl-sn-glycerol 3-phosphate (12-methyl-tridecanoyl, iso-C14) + CoA  (cytoplasm)
   Genes: WP_001894906.1 or (AYS54_RS02065 and AYS54_RS00035)

97. isotetradecanoyl-1-acylglycerol-3-phosphate O-acyltransferase, EC 2.3.1.51
   1-isotetradecanoyl-sn-glycerol 3-phosphate (12-methyl-tridecanoyl, iso-C14) + fa1coa,Iso-C14:0 CoA Isotetradecanoyl-CoA → CoA + H+ + 1,2-diisotetradecanoyl-sn-glycerol 3-phosphate (12-methyl-tridecanoyl, iso-C14)  (cytoplasm)
   Genes: WP_000841236.1 or AYS54_RS07735

98. isotetradecanoyl-phosphatidate cytidylyltransferase, EC 2.7.7.41
   CTP + H+ + 1,2-diisotetradecanoyl-sn-glycerol 3-phosphate (12-methyl-tridecanoyl, iso-C14) → CDP-1,2-diisotetradecanoylglycerol (12-methyl-tridecanoyl, iso-C14) + Diphosphate  (cytoplasm)
   Genes: WP_000656954.1 or AYS54_RS06060 or AYS54_RS02140 or AYS54_RS00570

99. isotetradecanoyl-CDPdiacylglycerolsn-glycerol-3-phosphate 3-phosphatidyltransferase, EC 2.7.8.5
   CDP-1,2-diisotetradecanoylglycerol (12-methyl-tridecanoyl, iso-C14) + Glycerol 3-phosphate → CMP + H+ + Phosphatidylglycerophosphate (12-methyltridecanoyl, iso-C14)  (cytoplasm)
   Genes: AYS54_RS03220 or WP_001895154.1

100. isotetradecanoyl-Phosphatidylglycerophosphate phosphohydrolase, EC 3.1.3.27
   H2O + Phosphatidylglycerophosphate (12-methyltridecanoyl, iso-C14) → Phosphatidylglycerol (12-methyltridecanoyl, iso-C14) + phosphate  (cytoplasm)
   Genes: AYS54_RS04620 or WP_001031815.1

101. isotetradecanoyl-CDPdiacylglycerol-serine O-phosphatidyltransferase, EC 2.7.8.8
   CDP-1,2-diisotetradecanoylglycerol (12-methyl-tridecanoyl, iso-C14) + L-serine → CMP + H+ + Phosphatidylserine (12-methyl-tridecanoyl, iso-C14)  (cytoplasm)
   Genes: AYS54_RS02950 or WP_001122223.1

102. isotetradecanoyl-phosphatidylserine decarboxylase, EC 4.1.1.65
   H+ + Phosphatidylserine (12-methyl-tridecanoyl, iso-C14) → CO2 + Phosphatidylethanolamine (12-methyl-tridecanoyl, iso-C14)  (cytoplasm)
   Genes: WP_000226209.1

103. isopentadecanoyl-glycerol-3-phosphate O-acyltransferase, EC 2.3.1.15
   Glycerol 3-phosphate + H+ + fa3coa,Iso-C15:0 CoA Isopentadecanoyl-CoA → 1-isopentadecanoyl-sn-glycerol 3-phosphate (13-methyl-tetradecanoyl, iso-C15) + CoA  (cytoplasm)
   Genes: WP_001894906.1 or (AYS54_RS00035 and AYS54_RS02065)

104. isopentadecanoyl-1-acylglycerol-3-phosphate O-acyltransferase, EC 2.3.1.51
   1-isopentadecanoyl-sn-glycerol 3-phosphate (13-methyl-tetradecanoyl, iso-C15) + fa3coa,Iso-C15:0 CoA Isopentadecanoyl-CoA → CoA + H+ + 1,2-diisopentadecanoyl-sn-glycerol 3-phosphate (13-methyl-tetradecanoyl, iso-C15)  (cytoplasm)
   Genes: AYS54_RS07735 or WP_000841236.1

105. isopentadecanoyl-phosphatidate cytidylyltransferase, EC 2.7.7.41
   CTP + H+ + 1,2-diisopentadecanoyl-sn-glycerol 3-phosphate (13-methyl-tetradecanoyl, iso-C15) → CDP-1,2-diisopentadecanoylglycerol (13-methyl-tetradecanoyl, iso-C15) + Diphosphate  (cytoplasm)
   Genes: WP_000656954.1 or AYS54_RS06060 or AYS54_RS00570 or AYS54_RS02140

106. isopentadecanoyl-CDPdiacylglycerolsn-glycerol-3-phosphate 3-phosphatidyltransferase, EC 2.7.8.5
   CDP-1,2-diisopentadecanoylglycerol (13-methyl-tetradecanoyl, iso-C15) + Glycerol 3-phosphate → CMP + H+ + Phosphatidylglycerophosphate (13-methyltetradecanoyl, iso-C15)  (cytoplasm)
   Genes: WP_001895154.1 or AYS54_RS03220

107. isopentadecanoyl-Phosphatidylglycerophosphate phosphohydrolase, EC 3.1.3.27
   H2O + Phosphatidylglycerophosphate (13-methyltetradecanoyl, iso-C15) → Phosphatidylglycerol (13-methyltetradecanoyl, iso-C15) + phosphate  (cytoplasm)
   Genes: AYS54_RS04620 or WP_001031815.1

108. isopentadecanoyl-CDPdiacylglycerol-serine O-phosphatidyltransferase, EC 2.7.8.8
   CDP-1,2-diisopentadecanoylglycerol (13-methyl-tetradecanoyl, iso-C15) + L-serine → CMP + H+ + Phosphatidylserine (13-methyl-tetradecanoyl, iso-C15)  (cytoplasm)
   Genes: WP_001122223.1 or AYS54_RS02950

109. isopentadecanoyl-phosphatidylserine decarboxylase, EC 4.1.1.65
   H+ + Phosphatidylserine (13-methyl-tetradecanoyl, iso-C15) → CO2 + Phosphatidylethanolamine (13-methyl-tetradecanoyl, iso-C15)  (cytoplasm)
   Genes: WP_000226209.1

110. isohexadecanoyl-glycerol-3-phosphate O-acyltransferase, EC 2.3.1.15
   Glycerol 3-phosphate + H+ + fa6coa,Iso-C16:0 CoA Isohexadecanoyl-CoA → 1-isohexadecanoyl-sn-glycerol 3-phosphate (14-methyl-pentadecanoyl, iso-C16) + CoA  (cytoplasm)
   Genes: WP_001894906.1 or (AYS54_RS02065 and AYS54_RS00035)

111. isohexadecanoyl-1-acylglycerol-3-phosphate O-acyltransferase, EC 2.3.1.51
   1-isohexadecanoyl-sn-glycerol 3-phosphate (14-methyl-pentadecanoyl, iso-C16) + fa6coa,Iso-C16:0 CoA Isohexadecanoyl-CoA → CoA + H+ + 1,2-diisohexadecanoyl-sn-glycerol 3-phosphate (14-methyl-pentadecanoyl, iso-C16)  (cytoplasm)
   Genes: WP_000841236.1 or AYS54_RS07735

112. isohexadecanoyl-phosphatidate cytidylyltransferase, EC 2.7.7.41
   CTP + H+ + 1,2-diisohexadecanoyl-sn-glycerol 3-phosphate (14-methyl-pentadecanoyl, iso-C16) → CDP-1,2-diisohexadecanoylglycerol (14-methyl-pentadecanoyl, iso-C16) + Diphosphate  (cytoplasm)
   Genes: AYS54_RS00570 or AYS54_RS06060 or AYS54_RS02140 or WP_000656954.1

113. isohexadecanoyl-CDPdiacylglycerolsn-glycerol-3-phosphate 3-phosphatidyltransferase, EC 2.7.8.5
   CDP-1,2-diisohexadecanoylglycerol (14-methyl-pentadecanoyl, iso-C16) + Glycerol 3-phosphate → CMP + H+ + Phosphatidylglycerophosphate (14-methylpentadecanoyl, iso-C16)  (cytoplasm)
   Genes: WP_001895154.1 or AYS54_RS03220

114. isohexadecanoyl-Phosphatidylglycerophosphate phosphohydrolase, EC 3.1.3.27
   H2O + Phosphatidylglycerophosphate (14-methylpentadecanoyl, iso-C16) → Phosphatidylglycerol (14-methylpentadecanoyl, iso-C16) + phosphate  (cytoplasm)
   Genes: WP_001031815.1 or AYS54_RS04620

115. isohexadecanoyl-CDPdiacylglycerol-serine O-phosphatidyltransferase, EC 2.7.8.8
   CDP-1,2-diisohexadecanoylglycerol (14-methyl-pentadecanoyl, iso-C16) + L-serine → CMP + H+ + Phosphatidylserine (14-methyl-pentadecanoyl, iso-C16)  (cytoplasm)
   Genes: WP_001122223.1 or AYS54_RS02950

116. isohexadecanoyl-phosphatidylserine decarboxylase, EC 4.1.1.65
   H+ + Phosphatidylserine (14-methyl-pentadecanoyl, iso-C16) → CO2 + Phosphatidylethanolamine (14-methyl-pentadecanoyl, iso-C16)  (cytoplasm)
   Genes: WP_000226209.1

117. isoheptadecanoyl-glycerol-3-phosphate O-acyltransferase, EC 2.3.1.15
   Glycerol 3-phosphate + fa11coa, Iso-C17:0 CoA Isoheptadecanoyl-CoA → 1-isoheptadecanoyl-sn-glycerol 3-phosphate (15-methyl-hexadecanoyl, iso-C17) + CoA  (cytoplasm)
   Genes: WP_001894906.1 or (AYS54_RS00035 and AYS54_RS02065)

118. isoheptadecanoyl-1-acylglycerol-3-phosphate O-acyltransferase, EC 2.3.1.51
   1-isoheptadecanoyl-sn-glycerol 3-phosphate (15-methyl-hexadecanoyl, iso-C17) + fa11coa, Iso-C17:0 CoA Isoheptadecanoyl-CoA → CoA + 1,2-diisoheptadecanoyl-sn-glycerol 3-phosphate (15-methyl-hexadecanoyl, iso-C17)  (cytoplasm)
   Genes: WP_000841236.1 or AYS54_RS07735

119. isoheptadecanoyl-phosphatidate cytidylyltransferase, EC 2.7.7.41
   CTP + H+ + 1,2-diisoheptadecanoyl-sn-glycerol 3-phosphate (15-methyl-hexadecanoyl, iso-C17) → CDP-1,2-diisoheptadecanoylglycerol (15-methyl-hexadecanoyl, iso-C17) + Diphosphate  (cytoplasm)
   Genes: AYS54_RS06060 or AYS54_RS02140 or AYS54_RS00570 or WP_000656954.1

120. isoheptadecanoyl-CDPdiacylglycerolsn-glycerol-3-phosphate 3-phosphatidyltransferase, EC 2.7.8.5
   CDP-1,2-diisoheptadecanoylglycerol (15-methyl-hexadecanoyl, iso-C17) + Glycerol 3-phosphate → CMP + H+ + Phosphatidylglycerophosphate (15-methyl-hexadecanoyl, iso-C17)  (cytoplasm)
   Genes: WP_001895154.1 or AYS54_RS03220

121. isoheptadecanoyl-Phosphatidylglycerophosphate phosphohydrolase, EC 3.1.3.27
   H2O + Phosphatidylglycerophosphate (15-methyl-hexadecanoyl, iso-C17) → Phosphatidylglycerol (15-methyl-hexadecanoyl, iso-C17) + phosphate  (cytoplasm)
   Genes: AYS54_RS04620 or WP_001031815.1

122. isoheptadecanoyl-CDPdiacylglycerol-serine O-phosphatidyltransferase, EC 2.7.8.8
   CDP-1,2-diisoheptadecanoylglycerol (15-methyl-hexadecanoyl, iso-C17) + L-serine → CMP + H+ + Phosphatidylserine (15-methyl-hexadecanoyl, iso-C17)  (cytoplasm)
   Genes: AYS54_RS02950 or WP_001122223.1

123. isoheptadecanoyl-phosphatidylserine decarboxylase, EC 4.1.1.65
   H+ + Phosphatidylserine (15-methyl-hexadecanoyl, iso-C17) → CO2 + Phosphatidylethanolamine (15-methyl-hexadecanoyl, iso-C17)  (cytoplasm)
   Genes: WP_000226209.1

124. Glycerol-3-Phosphate Dehydrogenase (NAD), EC 1.1.1.94
   Glycerol 3-phosphate + NAD+ ⇌ Dihydroxyacetone phosphate + H+ + NADH  (cytoplasm)
   Genes: AYS54_RS05785 or AYS54_RS05785

125. glycerol-3-phosphate dehydrogenase (NADP), EC 1.1.1.94
   Glycerol 3-phosphate + NADP+ → Dihydroxyacetone phosphate + H+ + NADPH  (cytoplasm)
   Genes: AYS54_RS05785 or AYS54_RS05785

126. Phosphatidylserine syntase (n-C14:0), EC 2.7.8.8
   CDP-1,2-ditetradecanoylglycerol + L-serine → CMP + H+ + phosphatidylserine (ditetradecanoyl, n-C14:0)  (cytoplasm)
   Genes: AYS54_RS02950 or WP_001122223.1

127. Phosphatidylserine decarboxylase (n-C14:0), EC 4.1.1.65
   H+ + phosphatidylserine (ditetradecanoyl, n-C14:0) → CO2 + phosphatidylethanolamine (ditetradecanoyl, n-C14:0)  (cytoplasm)
   Genes: WP_000226209.1

128. N-Acyl-L-amino-acid amidohydrolase
   N-Acyl-L-amino acid + H2O ⇌ R total + H+ + L-2-Amino acid  (cytoplasm)
   Genes: WP_000339192.1

129. 6-carboxyhexanoate-CoA ligase, EC 6.2.1.14
   ATP + CoA + Pimelate → AMP + Pimeloyl-CoA + Diphosphate  (cytoplasm)

130. Choline dehydrogenase (NADP)
   Choline + NADP+ ⇌ betaine aldehyde + H+ + NADPH  (cytoplasm)
   Genes: AYS54_RS07895 or WP_033589455.1 or AYS54_RS06455

131. diacylglycerol kinase (n-C12:0), EC 2.7.1.107
   1,2-Diacyl-sn-glycerol (didodecanoyl, n-C12:0) + ATP → ADP + H+ + 1,2-didodecanoyl-sn-glycerol 3-phosphate  (cytoplasm)
   Genes: WP_001284077.1 or AYS54_RS04455

132. diacylglycerol kinase (n-C14:0), EC 2.7.1.107
   1,2-Diacyl-sn-glycerol (ditetradecanoyl, n-C14:0) + ATP → ADP + H+ + 1,2-ditetradecanoyl-sn-glycerol 3-phosphate  (cytoplasm)
   Genes: AYS54_RS04455 or WP_001284077.1

133. diacylglycerol kinase (n-C14:1), EC 2.7.1.107
   1,2-Diacyl-sn-glycerol (ditetradec-7-enoyl, n-C14:1) + ATP → ADP + H+ + 1,2-ditetradec-7-enoyl-sn-glycerol 3-phosphate  (cytoplasm)
   Genes: WP_001284077.1 or AYS54_RS04455

134. diacylglycerol kinase (n-C16:0), EC 2.7.1.107
   1,2-Diacyl-sn-glycerol (dihexadecanoyl, n-C16:0) + ATP → ADP + H+ + 1,2-dihexadecanoyl-sn-glycerol 3-phosphate  (cytoplasm)
   Genes: WP_001284077.1 or AYS54_RS04455

135. diacylglycerol kinase (n-C16:1), EC 2.7.1.107
   1,2-Diacyl-sn-glycerol (dihexadec-9-enoyl, n-C16:1) + ATP → ADP + H+ + 1,2-dihexadec-9-enoyl-sn-glycerol 3-phosphate  (cytoplasm)
   Genes: AYS54_RS04455 or WP_001284077.1

136. diacylglycerol kinase (n-C18:0), EC 2.7.1.107
   1,2-Diacyl-sn-glycerol (dioctadecanoyl, n-C18:0) + ATP → ADP + H+ + 1,2-dioctadecanoyl-sn-glycerol 3-phosphate  (cytoplasm)
   Genes: WP_001284077.1 or AYS54_RS04455

137. diacylglycerol kinase (n-C18:1), EC 2.7.1.107
   1,2-Diacyl-sn-glycerol (dioctadec-11-enoyl, n-C18:1) + ATP → ADP + H+ + 1,2-dioctadec-11-enoyl-sn-glycerol 3-phosphate  (cytoplasm)
   Genes: WP_001284077.1 or AYS54_RS04455

138. Ethanolamine-Phosphate Cytidylyltransferase, EC 2.7.7.14
   (2-Aminoethyl)phosphonate + CTP + H+ → CMP-2-aminoethylphosphonate + Diphosphate  (cytoplasm)
   Genes: AYS54_RS07680

139. Phosphatidylcholine:Sterol O-Acyltransferase, EC 2.3.1.43
   cholesterol + Phosphatidylcholine → lysophosphatidylcholine + cholesterol ester  (cytoplasm)
   Genes: WP_000491875.1 or AYS54_RS03960

140. Lysolecithin 2,3-acylmutase
   2-Acyl-Sn-Glycero-3-Phosphocholine ⇌ lysophosphatidylcholine  (cytoplasm)
   Genes: WP_000688419.1 or AYS54_RS01355 or AYS54_RS07360

141. anteisoheptadecanoyl-Diacylglycerol kinase, EC 2.7.1.107
   1,2-Dianteisoheptadecanoyl-sn-glycerol + ATP → ADP + H+ + 1,2-dianteisoheptadecanoyl-sn-glycerol 3-phosphate (14-methyl-hexadecanoyl, anteiso-C17)  (cytoplasm)
   Genes: WP_001284077.1 or AYS54_RS04455

142. anteisopentadecanoyl-Diacylglycerol kinase, EC 2.7.1.107
   1,2-Dianteisopentadecanoyl-sn-glycerol + ATP → ADP + H+ + 1,2-dianteisopentadecanoyl-sn-glycerol 3-phosphate (12-methyl-tetradecanoyl, anteiso-C15)  (cytoplasm)
   Genes: WP_001284077.1 or AYS54_RS04455

143. isoheptadecanoyl-Diacylglycerol kinase, EC 2.7.1.107
   1,2-Diisoheptadecanoyl-sn-glycerol + ATP → ADP + H+ + 1,2-diisoheptadecanoyl-sn-glycerol 3-phosphate (15-methyl-hexadecanoyl, iso-C17)  (cytoplasm)
   Genes: AYS54_RS04455 or WP_001284077.1

144. isohexadecanoyl-Diacylglycerol kinase, EC 2.7.1.107
   1,2-Diisohexadecanoyl-sn-glycerol + ATP → ADP + H+ + 1,2-diisohexadecanoyl-sn-glycerol 3-phosphate (14-methyl-pentadecanoyl, iso-C16)  (cytoplasm)
   Genes: WP_001284077.1 or AYS54_RS04455

145. isopentadecanoyl-Diacylglycerol kinase, EC 2.7.1.107
   1,2-Diisopentadecanoyl-sn-glycerol + ATP → ADP + H+ + 1,2-diisopentadecanoyl-sn-glycerol 3-phosphate (13-methyl-tetradecanoyl, iso-C15)  (cytoplasm)
   Genes: AYS54_RS04455 or WP_001284077.1

146. isotetradecanoyl-Diacylglycerol kinase, EC 2.7.1.107
   1,2-Diisotetradecanoyl-sn-glycerol + ATP → ADP + H+ + 1,2-diisotetradecanoyl-sn-glycerol 3-phosphate (12-methyl-tridecanoyl, iso-C14)  (cytoplasm)
   Genes: AYS54_RS04455 or WP_001284077.1

147. CTP:N-methylethanolamine-phosphate cytidylyltransferase
   N-methylethanolaminium phosphate(1-) + CTP + H+ ⇌ CDP-N-methylethanolamine + Diphosphate  (cytoplasm)
   Genes: AYS54_RS03205

148. Phosphoethanolamine Cytidyltransferase, EC 2.7.7.14
   CTP + O-phosphonatoethanaminium(1-) + H+ → CDP-ethanolamine(1-) + Diphosphate  (cytoplasm)
   Genes: AYS54_RS07680

149. Alkyl Acylglycerol Phosphoethanolamine Transferase
   1-alkyl 2-acylglycerol + CDP-ethanolamine(1-) + H+ → 1-alkyl 2-acylglycerol 3-phosphoethanolamine + CMP + H2O  (cytoplasm)
   Genes: WP_000967177.1 or AYS54_RS03430

Subsystem: Glycerophospholipid metabolism